model_modified (SysBioChalmers/EnzymeConstrained_humanModels): Fructose and mannose metabolism
Organism: Homo sapiens
15 reactions and 26 genes.

1. HMR_4315, EC 1.1.1.14
   D-glucitol + NAD+ ⇌ fructose + H+ + NADH  (cytosol)
   Genes: SORD

2. HMR_4319, EC 2.7.1.1
   ATP + fructose → ADP + fructose-6-phosphate + H+  (cytosol)
   Genes: HKDC1 or HK1 or HK2 or HK3
   Evidence: PMID 16906315, 7061426, 7150652, 8717435

3. HMR_4297, EC 2.7.1.105
   ATP + fructose-6-phosphate → ADP + fructose-2,6-bisphosphate + H+  (cytosol)
   Genes: PFKFB4 or PFKFB2 or PFKFB1 or PFKFB3
   Evidence: PMID 7506254, 7688733

4. HMR_4706, EC 3.1.3.46, 3.1.3.11
   fructose-2,6-bisphosphate + H2O → fructose-6-phosphate + Pi  (cytosol)
   Genes: TIGAR or DLX4 or PFKFB4 or PFKFB2 or PFKFB1 or PFKFB3
   Evidence: PMID 11245921, 12379646, 15170386, 15581487, 16316985, 2837207

5. HMR_4383, EC 5.3.1.8
   fructose-6-phosphate ⇌ mannose-6-phosphate  (cytosol)
   Genes: MPI
   Evidence: PMID 10571009, 12231825, 15033941, 2085314, 7702210, 8381960

6. HMR_4385, EC 5.4.2.8
   mannose-6-phosphate → mannose-1-phosphate  (cytosol)
   Genes: POLR3H or PMM1 or ENSG00000140650
   Evidence: PMID 10593562, 12889654, 15361947

7. HMR_4386, EC 2.7.7.22, 2.7.7.13
   GDP + H+ + mannose-1-phosphate → GDP-mannose + Pi  (cytosol)
   Genes: GMPPA or RNF123 or GMPPB
   Evidence: PMID 13876695

8. HMR_4399, EC 4.2.1.47
   GDP-mannose → GDP-4-dehydro-6-deoxy-D-mannose + H2O  (cytosol)
   Genes: GMDS
   Evidence: PMID 9893952

9. HMR_4400, EC 1.1.1.271
   GDP-4-dehydro-6-deoxy-D-mannose + H+ + NADH → GDP-L-fucose + NAD+  (cytosol)
   Genes: GFUS
   Evidence: PMID 10410995, 2428310, 9603974

10. HMR_4401, EC 2.7.7.30
   GDP-L-fucose + PPi ⇌ GTP + H+ + L-fucose-1-phosphate  (cytosol)
   Genes: TNNI3K or FPGT or FPGT-TNNI3K
   Evidence: PMID 5646162, 6251080

11. HMR_4402, EC 2.7.1.52
   6-deoxy-L-galactose + ATP ⇌ ADP + H+ + L-fucose-1-phosphate  (cytosol)
   Genes: FCSK
   Evidence: PMID 12056818, 12413479

12. HMR_8768, EC 1.1.1.271
   GDP-4-dehydro-6-deoxy-D-mannose + H+ + NADPH → GDP-L-fucose + NADP+  (cytosol)
   Genes: GFUS

13. HMR_4387, EC 2.7.7.13
   GTP + H+ + mannose-1-phosphate → GDP-mannose + PPi  (cytosol)
   Genes: GMPPA or GMPPB
   Evidence: PMID 10025667, 8549746, 9451026

14. HMR_4316, EC 1.1.1.21
   D-glucitol + NADP+ ⇌ glucose + H+ + NADPH  (cytosol)
   Genes: AKR1B1 or AKR1B10

15. HMR_4490, EC 2.7.1.1
   ATP + mannose → ADP + H+ + mannose-6-phosphate  (cytosol)
   Genes: HKDC1 or HK1 or HK2 or HK3
   Evidence: PMID 16906315, 7061426, 7150652, 8717435